Path2Models BMID000000142505: Glucosinolate biosynthesis
Organism: Brachyspira pilosicoli WesB
3 reactions and 1 gene.
The model assigns no subsystems; reactions are grouped by the KEGG pathway of their KEGG reaction, so a group may be only a fragment of its pathway. Arrows are two-way because the pipeline did not curate directions.

reaction | equation | compartment | EC | gene rule | PMID
L-Leucine:2-oxoglutarate aminotransferase | 4-methyl-2-oxopentanoate + L-glutamate <=> L-leucine zwitterion + 2-oxoglutarate | intracellular | 2.6.1.42, 2.6.1.6, 2.6.1.67 | WESB_0502 | -
L-Valine:2-oxoglutarate aminotransferase | 3-methyl-2-oxobutanoate + L-glutamate <=> L-valine zwitterion + 2-oxoglutarate | intracellular | 2.6.1.42, 2.6.1.6 | WESB_0502 | -
L-Isoleucine:2-oxoglutarate aminotransferase | 2-oxoglutarate + L-isoleucine zwitterion <=> (S)-3-methyl-2-oxovalerate + L-glutamate | intracellular | 2.6.1.42, 2.6.1.67 | WESB_0502 | -